AGORA 1.03 Shigella dysenteriae Sd197: Glyoxylate and dicarboxylate metabolism
Organism: Shigella dysenteriae Sd197
10 reactions and 23 genes.

- Formate + NAD+ => CO2 + NADH in the cytosol. Formate Dehydrogenase (EC 1.2.1.2), encoded by g.231.peg.1948 or (g.231.peg.1006 or g.231.peg.1554) or g.231.peg.1668 or g.231.peg.1456 or g.231.peg.3261 or g.231.peg.3960 or g.231.peg.3403 or g.231.peg.3168.
- glycolaldehyde + H2O + NAD+ <=> glycolate + 2 H+ + NADH in the cytosol. Glycolaldehyde dehydrogenase, encoded by g.231.peg.1345 or g.231.peg.1992.
- CoA + H+ + (S)-malate(2-) <=> Acetyl-CoA + glyoxylate + H2O in the cytosol. Glyoxylate synthase, reversible, encoded by g.231.peg.4130 or g.231.peg.4103 or g.231.peg.4463.
- 2 glyoxylate + H+ => 2-Hydroxy-3-oxopropanoate + CO2 in the cytosol. glyoxalate carboligase (EC 4.1.1.47), encoded by g.231.peg.4142.
- 2-Hydroxy-3-oxopropanoate + H+ + NADH <=> D-glycerate + NAD+ in the cytosol. tartronate semialdehyde reductase (EC 1.1.1, 1.1.1.60), encoded by g.231.peg.3083 or g.231.peg.3083.
- ATP + D-glycerate => D-Glycerate 2-phosphate + ADP + H+ in the cytosol. Glycerate Kinase (EC 2.7.1.165, 2.7.1.31), encoded by g.231.peg.2955 or g.231.peg.1385.
- 2-Hydroxy-3-oxopropanoate + H+ + NADPH => D-glycerate + NADP+ in the cytosol. tartronate semialdehyde reductase, NADP, encoded by g.231.peg.3083 or g.231.peg.3083.
- H+ + (S)-lactaldehyde + NADH <=> (S)-propane-1,2-diol + NAD+ in the cytosol. lacaldehyde reductase (S-propane-1,2-diol forming) (EC 1.1.1.77), encoded by g.231.peg.2398 or g.231.peg.2398.
- 2-phosphonatoglycolate(3-) + H2O => glycolate + phosphate in the cytosol. Phosphoglycolate Phosphatase (EC 3.1.3.18), encoded by g.231.peg.3994.
- L-tartrate => H2O + Oxaloacetate in the cytosol. L(+)-tartrate dehydratase (EC 4.2.1.32), encoded by g.231.peg.3536 or (g.231.peg.3412 or g.231.peg.3384).

Genes: g.231.peg.1948, g.231.peg.1006, g.231.peg.1554, g.231.peg.1668, g.231.peg.1456, g.231.peg.3261, g.231.peg.3960, g.231.peg.3403, g.231.peg.3168, g.231.peg.1345, g.231.peg.1992, g.231.peg.4142, g.231.peg.4130, g.231.peg.4103, g.231.peg.4463, g.231.peg.2955, g.231.peg.1385, g.231.peg.2398, g.231.peg.3994, g.231.peg.3536, g.231.peg.3412, g.231.peg.3384, g.231.peg.3083